One subsystem of Empty model structure (qLSLab/integrate), a genome-scale metabolic model of Homo sapiens: 17 reactions and 19 genes.
The model file names no subsystems; reactions are grouped by the subsystem or pathway that their identifiers have in BiGG, VMH, KEGG or MetaCyc, so a group may be only a fragment of its pathway.

- aspartatec + ATPc + citrullinec → AMPc + argininosuccinatec + Hc + Ppic in the cytosol. ASS1 (EC 6.3.4.5), encoded by ASS1.
- argininosuccinatec → argininec + fumaratec in the cytosol. ASL (EC 4.3.2.1), encoded by ASL.
- Hc + ornithinec → CO2c + putrescinec in the cytosol. ODC1 (EC 4.1.1.17), encoded by ODC1.
- ametamc + putrescinec → 5mtac + Hc + spermidinec in the cytosol. SpermidineSynthase (EC 2.5.1.16), encoded by SRM.
- 5mtac + Pic → 5mdr1pc + adeninec in the cytosol. 5  methylthioadenosine phosphorylase (EC 2.4.2.28), encoded by MTAP.
- 5mdr1pc → 5mdru1pc in the cytosol. MRI1 (EC 5.3.1.23), no gene assigned.
- 5mdru1pc → dkmppc + H2Oc in the cytosol. MTRUD (EC 4.2.1.109), encoded by AQP8 or MIP or AQP5 or AQP2 or AQP4 or AQP1.
- dkmppc + H2Oc + O2c → 4methylthio2oxobutanoicacidc + formatec + 2 Hc + Pic in the cytosol. dkmppDegradation, no gene assigned.
- 4methylthio2oxobutanoicacidc + glutamatec → AKGc + methioninec in the cytosol. TAT (EC 2.6.1.5, 2.6.1.57), no gene assigned.
- SAMc + Hc → ametamc + CO2c in the cytosol. AMD1 (EC 4.1.1.50), encoded by AMD1.
- Lglu5semialdehydec ⇌ 1Pyrroline5carboxylatec + H2Oc + Hc in the cytosol. ALDH4A1, encoded by ALDH4A1.
- 1Pyrroline5carboxylatec + 2 Hc + NADHc → NADc + prolinec in the cytosol. P5CR2nadh (EC 1.5.1.2, 1.5.99.8), encoded by PYCR2.
- 4abutnc + H2Oc + NADc → 4aminobutyratec + 2 Hc + NADHc in the cytosol. Aminobutyraldehyde dehydrogenase (EC 1.2.1.-, 1.2.1.19, 1.2.1.3), no gene assigned.
- 1Pyrroline5carboxylatec + 2 Hc + NADPHc → NADPc + prolinec in the cytosol. P5CR2nadph (EC 1.5.1.2), encoded by PYCR2.
- FADc + prolinec → 1Pyrroline5carboxylatec + FADH2c + Hc in the cytosol. PRODH2 (EC 1.5.-.-, 1.5.99.8), encoded by PRODH2. Closed in the default model.
- 2 ATPc + glutaminec + H2Oc + HCO3c → 2 ADPc + carbamoylphosphatec + glutamatec + 2 Hc + Pic in the cytosol. CAD1 (EC 6.3.5.5), encoded by CAD.
- H2Oc + O2c + putrescinec → 4abutnc + H2O2c + NH3c in the cytosol. Putrescine:oxygen oxidoreductase (deaminating) (EC 1.4.3.10, 1.4.3.22, 1.4.3.6), encoded by AOC1 or AOC3 or AOC2.

Subsystem: Arginine and proline metabolism